all_models_refined (auz107/DS_Lab): Histidine Metabolism
Organism: Salmonella enterica
13 reactions and 12 genes.

1. phosphoribosylpyrophosphate synthetase, EC 2.7.6.1
   ATP + alpha-D-Ribose-5-phosphate => H + AMP + 5-Phospho-alpha-D-ribose-1-diphosphate  (cytosol)
   Genes: STM1780

2. ATP phosphoribosyltransferase, EC 2.4.2.17
   ATP + 5-Phospho-alpha-D-ribose-1-diphosphate => Diphosphate + 1-5-Phosphoribosyl-ATP  (cytosol)
   Genes: STM2071

3. phosphoribosyl ATP pyrophosphatase, EC 3.6.1.31
   H2O + 1-5-Phosphoribosyl-ATP => H + Diphosphate + 1-5-Phosphoribosyl-AMP  (cytosol)
   Genes: STM2078

4. phosphoribosyl AMP cyclohydrolase, EC 3.5.4.19
   H2O + 1-5-Phosphoribosyl-AMP => 1-5-Phosphoribosyl-5-5-phosphoribosylamino-methylideneaminoimidazole-4-carboxamide  (cytosol)
   Genes: STM2078

5. 1 5 phosphoribosyl 5 5 phosphoribosylamino methylideneamino imidazole 4 carboxamide isomerase, EC 5.3.1.16
   1-5-Phosphoribosyl-5-5-phosphoribosylamino-methylideneaminoimidazole-4-carboxamide <=> 5-5-phospho-1-deoxyribulos-1-ylamino-methylideneamino-1-5-phosphoribosyl-imidazole-4-carboxamide  (cytosol)
   Genes: STM2076

6. Imidazole glycerol 3 phosphate synthase, EC 2.4.2.-, 4.1.3.-, 4.3.2.
   L-Glutamine + 5-5-phospho-1-deoxyribulos-1-ylamino-methylideneamino-1-5-phosphoribosyl-imidazole-4-carboxamide => H + L-Glutamate + 5-Amino-1-5-Phospho-D-ribosyl-imidazole-4-carboxamide + D-erythro-1-Imidazol-4-yl-glycerol-3-phosphate  (cytosol)
   Genes: STM2075 and STM2077

7. imidazoleglycerol phosphate dehydratase, EC 4.2.1.19
   D-erythro-1-Imidazol-4-yl-glycerol-3-phosphate => H2O + 3-Imidazol-4-yl-2-oxopropyl-phosphate  (cytosol)
   Genes: STM2074

8. histidinol phosphate transaminase, EC 2.6.1.9
   L-Glutamate + 3-Imidazol-4-yl-2-oxopropyl-phosphate => 2-Oxoglutarate + L-Histidinol-phosphate  (cytosol)
   Genes: STM2073

9. histidinol phosphatase, EC 3.1.3.15
   H2O + L-Histidinol-phosphate => Phosphate + L-Histidinol  (cytosol)
   Genes: STM2074

10. histidinol dehydrogenase, EC 1.1.1.23
   H2O + 2 Nicotinamide-adenine-dinucleotide + L-Histidinol => 3 H + 2 Nicotinamide-adenine-dinucleotide--reduced + L-Histidine  (cytosol)
   Genes: STM2072

11. Histidine ammonia lyase
   L-Histidine => Ammonium + Urocanate  (cytosol)
   Genes: STM0791 Closed in the default model.

12. 4 Imidazolone 5 propanoate propionase
   H2O + 4-Imidazolone-5-propanoate => N-Formimino-L-glutamate  (cytosol)
   Genes: STM0787

13. N Formimino L glutamate formiminohydrolase
   H2O + N-Formimino-L-glutamate => L-Glutamate + Formamide  (cytosol)
   Genes: STM0788

Genes: STM2071, STM2072, STM2074, STM2073, STM2075, STM2077, STM2078, STM2076, STM1780, STM0787, STM0788, STM0791